Path2Models BMID000000140489: Carotenoid biosynthesis
Organism: Cyclobacterium marinum (strain ATCC 25205 / DSM 745)
36 reactions and 8 genes.
The model assigns no subsystems; reactions are grouped by the KEGG pathway of their KEGG reaction, so a group may be only a fragment of its pathway. Arrows are two-way because the pipeline did not curate directions.

- H2O + lutein + NAD(+) ⇌ H(+) + NADH(2-) + alpha-cryptoxanthin + dioxygen in the intracellular. alpha-cryptoxanthin,NADH:oxygen 3-oxidoreductase (EC 1.14.13.129), encoded by Cycma_2040.
- H2O + 3'-hydroxyechinenone + NAD(+) ⇌ H(+) + NADH(2-) + echinenone + dioxygen in the intracellular. echinenone,NADH:oxygen 3'-oxidoreductase (EC 1.14.13.129), encoded by Cycma_2040.
- H2O + 3-hydroxyechinenone + NAD(+) ⇌ H(+) + NADH(2-) + echinenone + dioxygen in the intracellular. echinenone,NADH:oxygen 3-oxidoreductase (EC 1.14.13.129), encoded by Cycma_2040.
- canthaxanthin ⇌ echinenone in the intracellular. R07563, encoded by Cycma_1287.
- all-trans-beta-carotene ⇌ echinenone in the intracellular. R05345, encoded by Cycma_1287.
- H2O + adonirubin + NAD(+) ⇌ H(+) + NADH(2-) + canthaxanthin + dioxygen in the intracellular. canthaxanthin,NADH:oxygen 3-oxidoreductase (EC 1.14.13.129), encoded by Cycma_2040.
- H2O + astaxanthin + NAD(+) ⇌ H(+) + NADH(2-) + adonirubin + dioxygen in the intracellular. phoenicoxanthin,NADH:oxygen 3'-oxidoreductase (EC 1.14.13.129), encoded by Cycma_2040.
- adonirubin ⇌ 3-hydroxyechinenone in the intracellular. R07567, encoded by Cycma_1287.
- H2O + adonixanthin + NAD(+) ⇌ H(+) + NADH(2-) + dioxygen + 3-hydroxyechinenone in the intracellular. 3-hydroxyechinenone,NADH:oxygen 3'-oxidoreductase (EC 1.14.13.129), encoded by Cycma_2040.
- beta-cryptoxanthin ⇌ 3-hydroxyechinenone in the intracellular. R07565, encoded by Cycma_1287.
- H2O + adonixanthin + NAD(+) ⇌ H(+) + NADH(2-) + 3'-hydroxyechinenone + dioxygen in the intracellular. 3'-hydroxyechinenone,NADH:oxygen 3-oxidoreductase (EC 1.14.13.129), encoded by Cycma_2040.
- beta-cryptoxanthin ⇌ 3'-hydroxyechinenone in the intracellular. R07564, encoded by Cycma_1287.
- adonirubin ⇌ 3'-hydroxyechinenone in the intracellular. R07566, encoded by Cycma_1287.
- H2O + zeaxanthin + NAD(+) ⇌ H(+) + NADH(2-) + beta-cryptoxanthin + dioxygen in the intracellular. beta-cryptoxanthin,NADH:oxygen 3'-oxidoreductase (EC 1.14.13.129), encoded by Cycma_2040.
- beta-cryptoxanthin + H2O + NAD(+) ⇌ H(+) + NADH(2-) + dioxygen + all-trans-beta-carotene in the intracellular. beta-carotene,NADH:oxygen 3-oxidoreductase (EC 1.14.13.129), encoded by Cycma_2040.
- all-trans-beta-carotene ⇌ gamma-carotene in the intracellular. carotenoid beta-end group lyase (decyclizing) (EC 5.5.1.19), encoded by Cycma_1789.
- lycopene ⇌ gamma-carotene in the intracellular. carotenoid beta-end group lyase (decyclizing) (EC 5.5.1.19), encoded by Cycma_1789.
- H2O + NAD(+) + zeinoxanthin ⇌ H(+) + NADH(2-) + alpha-carotene + dioxygen in the intracellular. alpha-carotene,NADH:oxygen 3-oxidoreductase (EC 1.14.13.129), encoded by Cycma_2040.
- delta-carotene ⇌ alpha-carotene in the intracellular. carotenoid beta-end group lyase (decyclizing) (EC 5.5.1.-, 5.5.1.19), encoded by Cycma_1789.
- 2 H2O + lycopene + an oxidized electron acceptor ⇌ AH2 + dioxygen + neurosporene in the intracellular. Neurosporene, hydrogen-donor:oxygen oxidoreductase (EC 1.3.5.6, 1.3.99.26, 1.3.99.30, 1.3.99.31), encoded by Cycma_1290.
- 15-cis-phytoene + an oxidized electron acceptor ⇌ all-trans-phytofluene + AH2 in the intracellular. 15-cis-phytoene:acceptor oxidoreductase (EC 1.3.99.-, 1.3.99.28, 1.3.99.29, 1.3.99.30, 1.3.99.31), encoded by Cycma_1290 or MetaCyc_GHDK_1298_MONOMER or MetaCyc_GHDK_1327_MONOMER.
- all-trans-zeta-carotene + AH2 ⇌ all-trans-phytofluene + an oxidized electron acceptor in the intracellular. 15-cis-phytoene:acceptor oxidoreductase (EC 1.3.5.5, 1.3.99.-, 1.3.99.28, 1.3.99.29, 1.3.99.30, 1.3.99.31), encoded by Cycma_1290.
- 2 H2O + an oxidized electron acceptor + neurosporene ⇌ all-trans-zeta-carotene + AH2 + dioxygen in the intracellular. zeta-Carotene, hydrogen-donor:oxygen oxidoreductase (EC 1.3.5.6, 1.3.99.26, 1.3.99.28, 1.3.99.30, 1.3.99.31), encoded by Cycma_1290.
- reduced ferredoxin + spheroidene + dioxygen ⇌ oxidized ferredoxin + H2O + spheroiden-2-one in the intracellular. R07537 (EC 1.14.15.9), encoded by MetaCyc_GHDK_685_MONOMER.
- neurosporene ⇌ beta-zeacarotene in the intracellular. carotenoid beta-end group lyase (decyclizing) (EC 5.5.1.-, 5.5.1.19), encoded by Cycma_1789.
- beta-zeacarotene ⇌ 7,8-Dihydro-beta-carotene in the intracellular. carotenoid beta-end group lyase (decyclizing) (EC 5.5.1.19), encoded by Cycma_1789.
- H2O + neurosporene ⇌ 1-hydroxyneurosporene in the intracellular. lycopene hydro-lyase (1-hydroxy-1,2-dihydrolycopene-forming) (EC 4.2.1.131), no gene assigned.
- H(+) + S-adenosyl-L-homocysteine + methoxyneurosporene ⇌ S-adenosyl-L-methionine + 1-hydroxyneurosporene in the intracellular. demethylspheroidene O-methyltransferase (EC 2.1.1.-, 2.1.1.210), no gene assigned.
- H(+) + S-adenosyl-L-homocysteine + spheroidene ⇌ S-adenosyl-L-methionine + demethylspheroidene in the intracellular. S-adenosyl-L-methionine:demethylspheroidene O-methyltransferase (EC 2.1.1.210), no gene assigned.
- zeaxanthin ⇌ adonixanthin in the intracellular. R07571, encoded by Cycma_1287.
- astaxanthin ⇌ adonixanthin in the intracellular. R07573, encoded by Cycma_1287.
- (3S,2'S)-4-Ketomyxol 2'-alpha-L-fucoside ⇌ myxol-2' fucoside in the intracellular. R07557, encoded by Cycma_1287.
- 2 Geranylgeranyl diphosphate ⇌ diphosphate(3-) + (1R,2R,3R)-prephytoene diphosphate in the intracellular. Geranylgeranyl-diphosphate:geranylgeranyl-diphosphate geranylgeranyltransferase (EC 2.5.1.32, 2.5.1.99), no gene assigned.
- diphosphate(3-) + all-trans-phytoene ⇌ (1R,2R,3R)-prephytoene diphosphate in the intracellular. prephytoene diphosphate:geranylgeranyl-diphosphate geranylgeranyltransferase (EC 2.5.1.32, 2.5.1.99), encoded by MetaCyc_GHDK_1297_MONOMER.
- diphosphate(3-) + 15-cis-phytoene ⇌ (1R,2R,3R)-prephytoene diphosphate in the intracellular. prephytoene diphosphate:geranylgeranyl-diphosphate geranylgeranyltransferase (EC 2.5.1.32), encoded by MetaCyc_GHDK_1297_MONOMER.
- 2 Farnesyl diphosphate ⇌ diphosphate(3-) + presqualene diphosphate in the intracellular. farnesyl-diphosphate:farnesyl-diphosphate farnesyltransferase (EC 2.5.1.-, 2.5.1.103, 2.5.1.21, 2.5.1.96), encoded by MetaCyc_GHDK_1297_MONOMER.

Genes: Cycma_1789, Cycma_2040, Cycma_1287, Cycma_1290, MetaCyc_GHDK_1298_MONOMER, MetaCyc_GHDK_1327_MONOMER, MetaCyc_GHDK_685_MONOMER, MetaCyc_GHDK_1297_MONOMER